Folate metabolism in Homo sapiens
Subsystem of Generic genome-scale metabolic model of Homo sapiens (jyryu3161/troppo), a genome-scale metabolic model of Homo sapiens. It holds 27 reactions and 8 genes.

1. HMR_3925, EC 1.5.1.34
   dihydrobiopterin + H+ + NADH ⇌ NAD+ + tetrahydrobiopterin  (cytosol)
   Genes: QDPR
   Evidence: PMID 7317032

2. HMR_4338, EC 3.5.4.9, 6.3.4.3
   ATP + formate + THF → 10-formyl-THF + ADP + Pi  (cytosol)
   Genes: MTHFD1
   Evidence: PMID 12024029, 16171773, 3053686

3. HMR_4503, EC 3.5.4.9
   10-formyl-THF + H+ ⇌ 5,10-methenyl-THF + H2O  (cytosol)
   Genes: MTHFD1
   Evidence: PMID 12937168, 16171773, 3053686

4. HMR_4442, EC 1.5.1.5
   5,10-methenyl-THF + NADPH ⇌ 5,10-methylene-THF + NADP+  (cytosol)
   Genes: MTHFD1
   Evidence: PMID 12937168, 14597174, 15033905, 16171773, 23838, 3053686, 8218174

5. HMR_4446, EC 1.5.1.20
   5,10-methylene-THF + 2 H+ + NADPH → 5-methyl-THF + NADP+  (cytosol)
   Genes: MTHFR
   Evidence: PMID 7920641

6. HMR_4448, EC 1.5.1.20
   5,10-methylene-THF + 2 H+ + NADH → 5-methyl-THF + NAD+  (cytosol)
   Genes: MTHFR
   Evidence: PMID 1119805, 2383427

7. HMR_8144, EC 1.5.1.5
   5,10-methenyl-THF + NADH ⇌ 5,10-methylene-THF + NAD+  (cytosol)
   Genes: MTHFD1

8. HMR_7908, EC 6.3.2.17
   10-formyl-THF + 4 ATP + 4 glutamate → 10-formyl-THF-glu(5) + 4 ADP + 4 H+ + 4 Pi  (cytosol)
   Genes: FPGS

9. HMR_7910, EC 6.3.2.17
   10-formyl-THF-glu(5) + ATP + glutamate → 10-formyl-THF-glu(6) + ADP + H+ + Pi  (cytosol)
   Genes: FPGS

10. HMR_7912, EC 6.3.2.17
   10-formyl-THF-glu(6) + ATP + glutamate → 10-formyl-THF-glu(7) + ADP + H+ + Pi  (cytosol)
   Genes: FPGS

11. HMR_4444, EC 1.5.1.5
   5,10-methenyl-THF + NADPH ⇌ 5,10-methylene-THF + NADP+  (mitochondria)
   Genes: MTHFD2 or MTHFD1 or MTHFD1L
   Evidence: PMID 12937168, 14597174, 15033905, 16171773, 23838, 3053686, 8218174

12. HMR_4654, EC 1.5.1.3
   folate + NADH ⇌ dihydrofolate + NAD+  (cytosol)
   Genes: DHFR2 or DHFR
   Evidence: PMID 15153070, 1631094, 6882460

13. HMR_8105, EC 6.3.2.17
   4 ATP + dihydrofolate + 4 glutamate → 4 ADP + 4 H+ + pentaglutamyl-folate(DHF) + 4 Pi  (cytosol)
   Genes: FPGS

14. HMR_8106, EC 6.3.2.17
   ATP + glutamate + pentaglutamyl-folate(DHF) → ADP + H+ + hexaglutamyl-folate(DHF) + Pi  (cytosol)
   Genes: FPGS

15. HMR_8107, EC 6.3.2.17
   ATP + glutamate + hexaglutamyl-folate(DHF) → ADP + H+ + heptaglutamyl-folate(DHF) + Pi  (cytosol)
   Genes: FPGS

16. HMR_7909, EC 6.3.2.17
   10-formyl-THF + 4 ATP + 4 glutamate → 10-formyl-THF-glu(5) + 4 ADP + 4 H+ + 4 Pi  (mitochondria)
   Genes: FPGS

17. HMR_7911, EC 6.3.2.17
   10-formyl-THF-glu(5) + ATP + glutamate → 10-formyl-THF-glu(6) + ADP + H+ + Pi  (mitochondria)
   Genes: FPGS

18. HMR_7913, EC 6.3.2.17
   10-formyl-THF-glu(6) + ATP + glutamate → 10-formyl-THF-glu(7) + ADP + H+ + Pi  (mitochondria)
   Genes: FPGS

19. HMR_8108, EC 6.3.2.17
   4 ATP + 4 glutamate + THF → 4 ADP + 4 H+ + pentaglutamyl-folate(THF) + 4 Pi  (cytosol)
   Genes: FPGS

20. HMR_8109, EC 6.3.2.17
   ATP + glutamate + pentaglutamyl-folate(THF) → ADP + H+ + hexaglutamyl-folate(THF) + Pi  (cytosol)
   Genes: FPGS

21. HMR_8110, EC 6.3.2.17
   ATP + glutamate + hexaglutamyl-folate(THF) → ADP + H+ + heptaglutamyl-folate(THF) + Pi  (cytosol)
   Genes: FPGS

22. HMR_8112, EC 6.3.2.17
   4 ATP + dihydrofolate + 4 glutamate → 4 ADP + 4 H+ + pentaglutamyl-folate(DHF) + 4 Pi  (mitochondria)
   Genes: FPGS

23. HMR_8113, EC 6.3.2.17
   ATP + glutamate + pentaglutamyl-folate(DHF) → ADP + H+ + hexaglutamyl-folate(DHF) + Pi  (mitochondria)
   Genes: FPGS

24. HMR_8114, EC 6.3.2.17
   ATP + glutamate + hexaglutamyl-folate(DHF) → ADP + H+ + heptaglutamyl-folate(DHF) + Pi  (mitochondria)
   Genes: FPGS

25. HMR_8115, EC 6.3.2.17
   4 ATP + 4 glutamate + THF → 4 ADP + 4 H+ + pentaglutamyl-folate(THF) + 4 Pi  (mitochondria)
   Genes: FPGS

26. HMR_8116, EC 6.3.2.17
   ATP + glutamate + pentaglutamyl-folate(THF) → ADP + H+ + hexaglutamyl-folate(THF) + Pi  (mitochondria)
   Genes: FPGS

27. HMR_8117, EC 6.3.2.17
   ATP + glutamate + hexaglutamyl-folate(THF) → ADP + H+ + heptaglutamyl-folate(THF) + Pi  (mitochondria)
   Genes: FPGS